Alanine, aspartate and glutamate metabolism in Xanthomonas translucens pv. undulosa
Subsystem of KBase model GCF_001021935.1, a genome-scale metabolic model of Xanthomonas translucens pv. undulosa. It holds 13 reactions and 13 genes.
The model file names no subsystems; reactions are grouped by the subsystem or pathway that their identifiers have in BiGG, VMH, KEGG or MetaCyc, so a group may be only a fragment of its pathway.

1. L-Alanine:glyoxylate aminotransferase (rxn00272_c0), EC 2.6.1.44
   L-Alanine + Glyoxalate ⇌ Pyruvate + Glycine  (cytosol)
   Genes: FD63_RS14315

2. L-Alanine:NAD+ oxidoreductase (deaminating) (rxn00278_c0), EC 1.4.1.1
   H2O + NAD + L-Alanine ⇌ NADH + NH3 + Pyruvate + H+  (cytosol)
   Genes: FD63_RS11495

3. (S)-1-pyrroline-5-carboxylate:NAD+ oxidoreductase (rxn00503_c0), EC 1.5.1.12
   2 H2O + NAD + 1-Pyrroline-5-carboxylate ⇌ NADH + L-Glutamate + H+  (cytosol)
   Genes: FD63_RS01920

4. L-glutamine:D-fructose-6-phosphate isomerase (deaminating) (rxn00555_c0), EC 2.6.1.16
   L-Glutamine + D-fructose-6-phosphate ⇌ L-Glutamate + D-Glucosamine phosphate  (cytosol)
   Genes: FD63_RS16255

5. L-Glutamate:NAD+ oxidoreductase (deaminating) (rxn00182_c0), EC 1.4.1.2, 1.4.1.3, 1.4.1.4
   H2O + NAD + L-Glutamate ⇌ NADH + NH3 + 2-Oxoglutarate + H+  (cytosol)
   Genes: FD63_RS08530

6. L-Glutamate:NADP+ oxidoreductase (transaminating) (rxn00085_c0), EC 1.4.1.13
   NADP + 2 L-Glutamate ⇌ NADPH + 2-Oxoglutarate + L-Glutamine + H+  (cytosol)
   Genes: FD63_RS00730 and FD63_RS00735

7. L-aspartate:L-glutamine amido-ligase (AMP-forming) (rxn00416_c0), EC 6.3.5.4
   H2O + ATP + L-Aspartate + L-Glutamine → PPi + AMP + L-Glutamate + 2 H+ + L-Asparagine  (cytosol)
   Genes: FD63_RS11770

8. L-Glutamate:ammonia ligase (ADP-forming) (rxn00187_c0), EC 6.3.1.2
   ATP + NH3 + L-Glutamate → ADP + Phosphate + L-Glutamine + H+  (cytosol)
   Genes: FD63_RS00920

9. L-Glutamine amidohydrolase (rxn00189_c0), EC 3.5.1.2, 3.5.1.38, 6.3.5.4
   H2O + L-Glutamine → NH3 + L-Glutamate  (cytosol)
   Genes: FD63_RS13995

10. L-Aspartate:2-oxoglutarate aminotransferase (rxn00260_c0), EC 2.6.1.1
   L-Glutamate + Oxaloacetate → 2-Oxoglutarate + L-Aspartate  (cytosol)

11. L-Citrulline:L-aspartate ligase (AMP-forming) (rxn01434_c0), EC 6.3.4.5
   ATP + L-Aspartate + Citrulline ⇌ PPi + AMP + 2 H+ + L-Argininosuccinate  (cytosol)
   Genes: FD63_RS07230

12. 2-(Nomega-L-arginino)succinate arginine-lyase (fumarate-forming) (rxn00802_c0), EC 4.3.2.1
   L-Argininosuccinate ⇌ L-Arginine + Fumarate  (cytosol)
   Genes: FD63_RS07255

13. Succinate-semialdehyde:NAD+ oxidoreductase (rxn00508_c0), EC 1.2.1.16, 1.2.1.24
   H2O + NAD + 4-Oxobutanoate → NADH + Succinate + 2 H+  (cytosol)
   Genes: FD63_RS11355